A KEGG organism pathway
Organism: Pseudomonas sp. JY-Q (Prokaryotes > Bacteria > other Gammaproteobacteria > Pseudomonas)
The steps and any description are KEGG's general ones. This genome's genes are matched to them by orthology.

Interactions and regulation (reference wiring, genes placed by orthology):
  Key: -> activation, -| inhibition, => induced expression, =| repressed expression, --- binding, -+- dissociation, ..> indirect effect, -/- lost interaction, ... state change.
  Orthophosphate is linked to AA098_00375 [phoR] (relation type not given)
  AA098_00375 [phoR] -> AA098_00380 [phoB] (phosphorylation)
  Magnesium cation is linked to AA098_21185 [phoQ] (relation type not given)
  AA098_21185 [phoQ] -> AA098_21190 [phoP] (phosphorylation)
  Polymyxin B is linked to AA098_21185 [phoQ] (relation type not given)
  Potassium cation is linked to AA098_26395 [envZ] (relation type not given)
  AA098_26395 [envZ] -> AA098_26400 [ompR] (phosphorylation)
  AA098_16485 [uhpB] -> AA098_25535 [uhpA] (phosphorylation)
  AA098_21210 [rstB] -> AA098_21215 [rstA] (phosphorylation)
  AA098_25920 [creC] -> AA098_25925 [creB] (phosphorylation)
  AA098_20315 [cpxR]/AA098_15175 [cpxR] => AA098_05725 [degP]
  D-Glucose is linked to AA098_03580 [rcsC]/AA098_03590 [rcsC] (relation type not given)
  AA098_20155 [csrA] group (AA098_20155 [csrA], AA098_07145 [csrA], AA098_07085 [csrA], AA098_17590 [csrA]) => AA098_06560 [barA]
  AA098_06560 [barA] -> AA098_18685 [uvrY] (phosphorylation)
  Copper is linked to AA098_27540 [cusS]/AA098_05760 [cusS]/AA098_09235 [cusS] (relation type not given)
  AA098_27540 [cusS]/AA098_05760 [cusS]/AA098_09235 [cusS] -> AA098_05765 [cusR] group (AA098_05765 [cusR], AA098_09240 [cusR], AA098_27455 [cusR], AA098_27545 [cusR]) (phosphorylation)
  AA098_07045 [evgS]/AA098_08955 [evgS]/AA098_15370 [evgS] -> AA098_21970 [evgA]/AA098_07040 [evgA]/AA098_08960 [evgA] (phosphorylation)
  L-Noradrenaline/L-Adrenaline -> AA098_19325 [qseC]/AA098_16225 [qseC]
  AA098_19325 [qseC]/AA098_16225 [qseC] -> AA098_19330 [qseB]/AA098_16230 [qseB] (phosphorylation)
  AA098_19330 [qseB]/AA098_16230 [qseB] => AA098_19950 [fliC]; fliA; motC/AA098_02455 [motA]
  Potassium cation -> AA098_18970 [kdpD]
  AA098_18970 [kdpD] -> AA098_18965 [kdpE] (phosphorylation)
  AA098_18965 [kdpE] => AA098_18985 [kdpA]; AA098_18975 [kdpC]; AA098_18990 [kdpF]
  AA098_05685 [tctE] -> AA098_05680 [tctD] (phosphorylation)
  AA098_05680 [tctD] => AA098_05660 [tctA]/AA098_16410 [tctA]; AA098_05665 [tctB]; AA098_05670 [tctC]
  L-Noradrenaline/L-Adrenaline is linked to AA098_19325 [qseC]/AA098_16225 [qseC] (relation type not given)
  Fe-enterobactin is linked to AA098_24765 [pfeS]/AA098_06570 [pfeS] (relation type not given)
  AA098_24765 [pfeS]/AA098_06570 [pfeS] -> AA098_24760 [pfeR]/AA098_06565 [pfeR] (phosphorylation)
  AA098_24760 [pfeR]/AA098_06565 [pfeR] => AA098_09715 [fepA]
  AA098_26675 [algR] => AA098_05025 [algD]

Genes:
  AA098_00375: histidine kinase [K07636; EC 2.7.13.3]
  AA098_00380: transcriptional regulator PhoB [K07657]
  AA098_00335: phosphate-binding protein [K02040]
  AA098_16570: phosphate ABC transporter substrate-binding protein [K02040]
  AA098_17530: membrane protein [K02040]
  AA098_21185: histidine kinase [K07637; EC 2.7.13.3]
  AA098_21190: transcriptional regulator [K07660]
  AA098_26395: ATPase [K07638; EC 2.7.13.3]
  AA098_26400: chemotaxis protein CheY [K07659]
  AA098_20315: chemotaxis protein CheY [K07662]
  AA098_15175: chemotaxis protein CheY [K07662]
  AA098_21210: histidine kinase [K07639; EC 2.7.13.3]
  AA098_21215: chemotaxis protein CheY [K07661]
  AA098_05725: serine peptidase [K04771; EC 3.4.21.107]
  AA098_25920: histidine kinase [K07641; EC 2.7.13.3]
  AA098_25925: transcriptional regulator [K07663]
  AA098_11815: secretion protein HlyD [K07799]
  AA098_11820: multidrug transporter [K07788]
  AA098_11825: acriflavine resistance protein
  AA098_27540: histidine kinase [K07644; EC 2.7.13.3]
  AA098_05760: histidine kinase [K07644; EC 2.7.13.3]
  AA098_09235: ATPase [K07644; EC 2.7.13.3]
  AA098_05765: transcriptional regulator [K07665]
  AA098_09240: transcriptional regulator [K07665]
  AA098_27455: transcriptional regulator [K07665]
  AA098_27545: transcriptional regulator [K07665]
  AA098_19325: histidine kinase [K07645; EC 2.7.13.3]
  AA098_16225: histidine kinase [K07645; EC 2.7.13.3]
  AA098_19330: transcriptional regulator [K07666]
  AA098_16230: XRE family transcriptional regulator [K07666]
  AA098_19950: flagellin [K02406]
  fliA (AA098_19795): flagellar biosynthesis sigma factor [K02405]
  motC (AA098_19770): flagellar motor protein [K02556]
  AA098_02455: flagellar motor protein MotA [K02556]
  AA098_18970: histidine kinase [K07646; EC 2.7.13.3]
  AA098_18965: transcriptional regulator [K07667]
  AA098_18985: ATPase [K01546]
  AA098_18980: potassium-transporting ATPase subunit
  AA098_18975: ATPase [K01548]
  AA098_18990: potassium ABC transporter ATPase [K01545]
  AA098_05685: histidine kinase [K07649; EC 2.7.13.3]
  AA098_05680: transcriptional regulator [K07774]
  AA098_05660: tripartite tricarboxylate transporter TctA [K07793]
  AA098_16410: membrane protein [K07793]
  AA098_05665: membrane protein [K07794]
  AA098_05670: tricarboxylic transport membrane protein [K07795]
  AA098_27120: cytochrome B561 [K02259; EC 1.17.99.9]
  AA098_27650: chromosomal replication initiation protein [K02313]
  AA098_21120: membrane protein [K14205; EC 2.3.2.3]
  AA098_21085: porin [K18093; EC 3.4.21.-]
  AA098_21275: hypothetical protein [K18093; EC 3.4.21.-]
  AA098_03905: hypothetical protein [K18093; EC 3.4.21.-]
  AA098_24765: histidine kinase [K19609; EC 2.7.13.3]
  AA098_06570: histidine kinase [K19609; EC 2.7.13.3]
  AA098_24760: transcriptional regulator [K19610]
  AA098_06565: transcriptional regulator [K19610]
  AA098_09715: outer membrane receptor protein [K19611]
  AA098_26675: chemotaxis protein CheY [K08083]
  AA098_05025: GDP-mannose dehydrogenase [K00066; EC 1.1.1.132]
  AA098_16485: histidine kinase [K07675; EC 2.7.13.3]
  AA098_25535: transcriptional regulator [K07686]
  AA098_03580: chemotaxis protein CheY [K07677; EC 2.7.13.3]
  AA098_03590: histidine kinase [K07677; EC 2.7.13.3]
  AA098_03575: LuxR family transcriptional regulator [K07687]
  AA098_06560: chemotaxis protein CheY [K07678; EC 2.7.13.3]
  AA098_18685: chemotaxis protein CheY [K07689]
  AA098_20155: carbon storage regulator [K03563]
  AA098_07145: carbon storage regulator CsrA [K03563]
  AA098_07085: carbon storage regulator [K03563]
  AA098_17590: carbon storage regulator CsrA [K03563]
  AA098_07045: histidine kinase [K07679; EC 2.7.13.3]
  AA098_08955: histidine kinase [K07679; EC 2.7.13.3]
  AA098_15370: histidine kinase [K07679; EC 2.7.13.3]
  AA098_21970: LuxR family transcriptional regulator [K07690]
  AA098_07040: LuxR family transcriptional regulator [K07690]
  AA098_08960: LuxR family transcriptional regulator [K07690]
  ampC (AA098_15565): beta-lactamase/D-alanine carboxypeptidase [K01467; EC 3.5.2.6]

This pathway is Two-component system - Pseudomonas sp. JY-Q.
KEGG pathway psjy02020
Class: Environmental Information Processing > Signal transduction
